Organism: Bos taurus
Category: Metabolic
Propagated by homology from PW041795

Summary:
A triglyceride (TG, triacylglycerol, TAG, or triacylglyceride) is an ester derived from glycerol and three fatty acids. Triglycerides are the main constituents of body fat in humans and other animals, as well as vegetable fat. They are also present in the blood to enable the bidirectional transference of adipose fat and blood glucose from the liver, and are a major component of human skin oils. (Wikipedia) De novo biosynthesis of triglycerides is also known as the phosphatidic acid pathway, and it is mainly associated with the liver and adipose tissue. All membrane-localized enzymes are coloured dark green in the image. First, dihydroxyacetone phosphate (or glycerone phosphate) from glycolysis is used by the cytosolic enzyme glycerol-3-phosphate dehydrogenase [NAD(+)] to synthesize sn-glycerol 3-phosphate. Second, the mitochondrial outer membrane enzyme glycerol-3-phosphate acyltransferase esterifies an acyl-group to the sn-1 position of sn-glycerol 3-phosphate to form 1-acyl-sn-glycerol 3-phosphate (lysophosphatidic acid or LPA). The next three steps are localized to the endoplasmic reticulum membrane. The enzyme 1-acyl-sn-glycerol-3-phosphate acyltransferase converts LPA into phosphatidic acid (1,2-diacyl-sn-glycerol 3-phosphate) by esterifying an acyl-group to the sn-2 position of the glycerol backbone. Next, magnesium-dependent phosphatidate phosphatase catalyzes the conversion of phosphatidic acid into diacylglycerol. Last, the enzyme diacylglycerol O-acyltransferase synthesizes triacylglycerol from diacylglycerol and a fatty acyl-CoA.

Proteins:
Glycerol-3-phosphate dehydrogenase [NAD(+)], cytoplasmic (GPD1, Q5EA88)

Metabolites:
Coenzyme A; DG(i-21:0/17:0/0:0); Dihydroxyacetone phosphate; Eicosanoyl-CoA; Glycerol 3-phosphate; Heptadecanoyl-CoA; Hydrogen Ion; Isoheneicosanoyl-CoA; LysoPA(i-21:0/0:0); NAD; NADH; PA(i-21:0/17:0); Phosphate; TG(i-21:0/17:0/20:0); Water

Reactions among these elements:
1. Dihydroxyacetone phosphate + NADH => Glycerol 3-phosphate + NAD; enzyme: Glycerol-3-phosphate dehydrogenase [NAD(+)], cytoplasmic (GPD1)
2. Isoheneicosanoyl-CoA + Glycerol 3-phosphate => Coenzyme A + LysoPA(i-21:0/0:0); enzyme: Glycerol-3-phosphate acyltransferase (GNPAT)
3. LysoPA(i-21:0/0:0) + Heptadecanoyl-CoA => Coenzyme A + PA(i-21:0/17:0); enzyme: 1-Acyl-sn-glycerol-3-phosphate acyltransferase (AGPAT1)
4. PA(i-21:0/17:0) + Water => DG(i-21:0/17:0/0:0) + Phosphate; enzyme: Phosphatidate phosphatase
5. DG(i-21:0/17:0/0:0) + Eicosanoyl-CoA => TG(i-21:0/17:0/20:0) + Coenzyme A; enzyme: Diacylglycerol O-acyltransferase

Pathway: De Novo Triacylglycerol Biosynthesis TG(i-21:0/17:0/20:0) (PW166143)